iAbaylyiv4 (desmondlun/MOST): Exchange and demand reactions
Organism: Acinetobacter baylyi ADP1
121 reactions.

Boundary reactions, extraorganism, leaves the system: 4-guanidinobutanoate; guanosine; glycine; (r)-3-hydroxybutanoate; homoserine; beta-d-glucose; fumarate; l-asparagine; xanthine; d-galactarate; d-alanine; l-tryptophan; pyruvate; no3-; malate; suberate; l-arginine; betaine; choline; d-lactate; coniferyl aldehyde; co2; p-hydroxybenzoate; deoxyadenosine; ethylsalicylate; chlorogenate; deoxyinosine; caffeate; homoserine lactone; decanoate; 2-oxoglutarate; hexanoate; 4-hydroxybenzyl alcohol; l-tyrosine; inosine; shikimate; formate; quinate; salicylacetate; salicylate; sorbate; malonate; so3-2; ethane sulfonate; deoxyguanosine; d-glucarate; l-aspartate; adenosine; octane; cis,cis-muconate; 4-hydroxybenzylacetate; acetate; acetoacetate; no2-; l-lysine; octanoate; taurine; vanillate; adipate; l-glutamate; glycolate; uridine; l-threonine; urea; ethanol; thymidine; dodecanoate; benzylacetate; toluene; l-phenylalanine; 2,3-butanediol; purine; uracil; l-alanine; hexadecanoate; 4-aminobutyrate; 4-coumarate; ethanol-amine; nicotinamide nucleotide; cytosine; 2-aminobenzoate; l-ornithine; butanoate; fructose; 3,4-dihydroxyphenylpropionate; d-serine; d-aspartate; gluconate; l-methionine; pimelate; deoxyuridine; citrate; l-glutamine; cis-octadec-9-enoate; sebacate; cytidine; d-methionine; glycerol; tricarballylate; lactate; l-proline; glutarate; tetradecanoate; benzoate; l-carnitine; octadenoate; benzyl alcohol; cis-hexadec-7-enoate; pentanoate; propionate; deoxycytidine.
Boundary reactions, extraorganism, both ways: o2; na+; h2o; succinate; so42-; fe+2; nh4+; phosphate.
Boundary reactions, cytosol, both ways: h+.
Boundary reactions, cytosol, leaves the system: s-adenosyl-4-methylthio-2-oxobutanoate.